# Carbon metabolism - Pandoraea sp. NE5
KEGG pathway pann01200
Organism: Pandoraea sp. NE5 (Prokaryotes > Bacteria > Betaproteobacteria > Pandoraea)
The steps and any description are KEGG's general ones. This genome's genes are matched to them by orthology.
Class: Pathway map

Citrate cycle (TCA cycle, Krebs cycle) (module M00009, complete in this genome):
(1) Acetyl-CoA + Oxaloacetate <=> Citrate. Citrate + CoA <=> Acetyl-CoA + H2O + Oxaloacetate (R00351, EC 2.3.3.1, 2.3.3.5). Catalysed by citrate synthase: PanNE5_03630, gltA (PanNE5_41830); 2-methylcitrate synthase: prpC (PanNE5_30820).
(2) Citrate => Isocitrate. Citrate <=> cis-Aconitate + H2O (R01325, EC 4.2.1.3). Catalysed by aconitate hydratase 2 / 2-methylisocitrate dehydratase: acnB (PanNE5_13300); aconitate hydratase A / 2-methylisocitrate dehydratase: acnA (PanNE5_01480), citB_2 (PanNE5_41920). Then: Isocitrate <=> cis-Aconitate + H2O (R01900, EC 4.2.1.3). Catalysed by aconitate hydratase 2 / 2-methylisocitrate dehydratase: acnB; aconitate hydratase A / 2-methylisocitrate dehydratase: acnA, citB_2. Alternatively: Citrate <=> Isocitrate (R01324, EC 4.2.1.3). Catalysed by aconitate hydratase 2 / 2-methylisocitrate dehydratase: acnB; aconitate hydratase A / 2-methylisocitrate dehydratase: acnA, citB_2.
(3) Isocitrate => 2-Oxoglutarate. Isocitrate + NADP+ <=> Oxalosuccinate + NADPH + H+ (R01899, EC 1.1.1.42). Catalysed by isocitrate dehydrogenase: icdA (PanNE5_24040), icd2 (PanNE5_28800). Then: Oxalosuccinate <=> 2-Oxoglutarate + CO2 (R00268, EC 1.1.1.42). Catalysed by isocitrate dehydrogenase: icdA, icd2. Alternatively: Isocitrate + NADP+ <=> 2-Oxoglutarate + CO2 + NADPH + H+ (R00267, EC 1.1.1.42). Catalysed by isocitrate dehydrogenase: icdA, icd2.
(4) 2-Oxoglutarate + Enzyme N6-(lipoyl)lysine => [Dihydrolipoyllysine-residue succinyltransferase] S-succinyldihydrolipoyllysine. 2-Oxoglutarate + Thiamin diphosphate <=> 3-Carboxy-1-hydroxypropyl-ThPP + CO2 (R00621, EC 1.2.4.2). Catalysed by 2-oxoglutarate dehydrogenase E1 component: sucA (PanNE5_33390). Then: 3-Carboxy-1-hydroxypropyl-ThPP + Enzyme N6-(lipoyl)lysine <=> [Dihydrolipoyllysine-residue succinyltransferase] S-succinyldihydrolipoyllysine + Thiamin diphosphate (R03316, EC 1.2.4.2). Catalysed by 2-oxoglutarate dehydrogenase E1 component: sucA. Alternatively: 2-Oxoglutarate + Enzyme N6-(lipoyl)lysine <=> [Dihydrolipoyllysine-residue succinyltransferase] S-succinyldihydrolipoyllysine + CO2 (R01700, EC 1.2.4.2). Catalysed by 2-oxoglutarate dehydrogenase E1 component: sucA.
(5) [Dihydrolipoyllysine-residue succinyltransferase] S-succinyldihydrolipoyllysine => Succinyl-CoA + Enzyme N6-(dihydrolipoyl)lysine. Succinyl-CoA + Enzyme N6-(dihydrolipoyl)lysine <=> CoA + [Dihydrolipoyllysine-residue succinyltransferase] S-succinyldihydrolipoyllysine (R02570, EC 2.3.1.61). Catalysed by 2-oxoglutarate dehydrogenase E2 component (dihydrolipoamide succinyltransferase): sucB (PanNE5_33400).
(6) Enzyme N6-(dihydrolipoyl)lysine => Enzyme N6-(lipoyl)lysine. Enzyme N6-(dihydrolipoyl)lysine + NAD+ <=> Enzyme N6-(lipoyl)lysine + NADH + H+ (R07618, EC 1.8.1.4). Catalysed by dihydrolipoyl dehydrogenase: odhL (PanNE5_33410), PanNE5_40870.
(7) Succinyl-CoA <=> Succinate. ATP + Succinate + CoA <=> ADP + Orthophosphate + Succinyl-CoA (R00405, EC 6.2.1.5). Catalysed by succinyl-CoA synthetase alpha subunit: sucD (PanNE5_21180); succinyl-CoA synthetase beta subunit: sucC (PanNE5_21170). Alternatively: Succinyl-CoA + Acetate <=> Acetyl-CoA + Succinate (R10343, EC 2.8.3.18). Catalysed by succinyl-CoA:acetate CoA-transferase: PanNE5_30670.
(8) Succinate <=> Fumarate. Quinone + Succinate <=> Hydroquinone + Fumarate (R02164, EC 1.3.5.1). Catalysed by succinate dehydrogenase flavoprotein subunit: sdhA (PanNE5_41860); succinate dehydrogenase iron-sulfur subunit: sdhB-1 (PanNE5_40530), sdhB (PanNE5_41850); succinate dehydrogenase cytochrome b subunit: sdhC (PanNE5_41880); succinate dehydrogenase membrane anchor subunit: sdhD (PanNE5_41870).
(9) Fumarate <=> (S)-Malate. (S)-Malate <=> Fumarate + H2O (R01082, EC 4.2.1.2). Catalysed by fumarate hydratase, class I: PanNE5_05040; fumarate hydratase, class II: fumC (PanNE5_14720).
(10) (S)-Malate <=> Oxaloacetate. (S)-Malate + NAD+ <=> Oxaloacetate + NADH + H+ (R00342, EC 1.1.1.37). Catalysed by malate dehydrogenase: mdh (PanNE5_41900).

Methylcitrate cycle (module M00982, complete in this genome):
(1) Oxaloacetate + Propanoyl-CoA <=> 2-Methylcitrate. 2-Methylcitrate + CoA <=> Propanoyl-CoA + Oxaloacetate + H2O (R00931, EC 2.3.3.5). Catalysed by 2-methylcitrate synthase: prpC.
(2) 2-Methylcitrate => 2-Methyl-trans-aconitate. 2-Methylcitrate <=> 2-Methyl-trans-aconitate + H2O (R11263, EC 4.2.1.117). Catalysed by 2-methylcitrate dehydratase (2-methyl-trans-aconitate forming): acnM (PanNE5_30830).
(3) 2-Methyl-trans-aconitate <=> (Z)-But-2-ene-1,2,3-tricarboxylate (R11264, EC 5.3.3.-). Catalysed by 2-methylaconitate isomerase: PanNE5_30840.
Alternative to steps 2-3: 2-Methylcitrate => (Z)-But-2-ene-1,2,3-tricarboxylate. 2-Methylcitrate <=> (Z)-But-2-ene-1,2,3-tricarboxylate + H2O (R04424, EC 4.2.1.79). Catalysed by 2-methylcitrate dehydratase: prpD (PanNE5_30850).
(4) (Z)-But-2-ene-1,2,3-tricarboxylate <=> (2S,3R)-3-Hydroxybutane-1,2,3-tricarboxylate. (2S,3R)-3-Hydroxybutane-1,2,3-tricarboxylate <=> (Z)-But-2-ene-1,2,3-tricarboxylate + H2O (R04425, EC 4.2.1.99). Catalysed by aconitate hydratase 2 / 2-methylisocitrate dehydratase: acnB; aconitate hydratase A / 2-methylisocitrate dehydratase: acnA, citB_2.
(5) (2S,3R)-3-Hydroxybutane-1,2,3-tricarboxylate <=> Succinate. (2S,3R)-3-Hydroxybutane-1,2,3-tricarboxylate <=> Pyruvate + Succinate (R00409, EC 4.1.3.30). Catalysed by isocitrate/methylisocitrate lyase: PanNE5_38480, aceA (PanNE5_39450); methylisocitrate lyase: prpB (PanNE5_30810).
(6) Succinate <=> Fumarate. Reaction R02164 (sdhA, sdhB-1, sdhB, sdhC, sdhD), as in step 8 of module M00009.
(7) Fumarate <=> (S)-Malate. Reaction R01082 (PanNE5_05040, fumC), as in step 9 of module M00009.
(8) (S)-Malate <=> Oxaloacetate. Reaction R00342 (mdh), as in step 10 of module M00009.

Glycolysis, core module involving three-carbon compounds (module M00002, complete in this genome):
(1) Glycerone phosphate <=> D-Glyceraldehyde 3-phosphate. D-Glyceraldehyde 3-phosphate <=> Glycerone phosphate (R01015, EC 5.3.1.1). Catalysed by triosephosphate isomerase (TIM): tpiA (PanNE5_42290).
(2) D-Glyceraldehyde 3-phosphate <=> 3-Phospho-D-glyceroyl phosphate. D-Glyceraldehyde 3-phosphate + Orthophosphate + NAD+ <=> 3-Phospho-D-glyceroyl phosphate + NADH + H+ (R01061, EC 1.2.1.12). Catalysed by glyceraldehyde 3-phosphate dehydrogenase (phosphorylating): hexC (PanNE5_20440).
(3) 3-Phospho-D-glyceroyl phosphate <=> 3-Phospho-D-glycerate. ATP + 3-Phospho-D-glycerate <=> ADP + 3-Phospho-D-glyceroyl phosphate (R01512, EC 2.7.2.3). Catalysed by phosphoglycerate kinase: pgk (PanNE5_26520).
(4) 3-Phospho-D-glycerate <=> 2-Phospho-D-glycerate. 2-Phospho-D-glycerate <=> 3-Phospho-D-glycerate (R01518, EC 5.4.2.11). Catalysed by 2,3-bisphosphoglycerate-dependent phosphoglycerate mutase: gpmA (PanNE5_09050); 2,3-bisphosphoglycerate-dependent phosphoglycerate mutase: PanNE5_05740.
(5) 2-Phospho-D-glycerate <=> Phosphoenolpyruvate. 2-Phospho-D-glycerate <=> Phosphoenolpyruvate + H2O (R00658, EC 4.2.1.11). Catalysed by enolase 1/2/3: eno (PanNE5_42530).
(6) Phosphoenolpyruvate => Pyruvate. ATP + Pyruvate <=> ADP + Phosphoenolpyruvate (R00200, EC 2.7.1.40). Catalysed by pyruvate kinase: pyk (PanNE5_26530).

Pentose phosphate pathway, non-oxidative phase, fructose-6P => ribose-5P (module M00007, complete in this genome):
(1) D-Fructose 6-phosphate + D-Glyceraldehyde 3-phosphate <=> D-Erythrose 4-phosphate + D-Xylulose 5-phosphate (R01067, EC 2.2.1.1). Catalysed by transketolase: tktA (PanNE5_20430), PanNE5_36850, PanNE5_36860, PanNE5_43760, PanNE5_43770.
(2) D-Erythrose 4-phosphate + D-Fructose 6-phosphate <=> Sedoheptulose 7-phosphate + D-Glyceraldehyde 3-phosphate. Sedoheptulose 7-phosphate + D-Glyceraldehyde 3-phosphate <=> D-Erythrose 4-phosphate + D-Fructose 6-phosphate (R08575, EC 2.2.1.2). Catalysed by transaldolase: tal (PanNE5_40150).
(3) Sedoheptulose 7-phosphate + D-Glyceraldehyde 3-phosphate <=> D-Ribose 5-phosphate + D-Xylulose 5-phosphate (R01641, EC 2.2.1.1). Catalysed by transketolase: tktA, PanNE5_36850, PanNE5_36860, PanNE5_43760, PanNE5_43770.
(4) D-Xylulose 5-phosphate <=> D-Ribulose 5-phosphate. D-Ribulose 5-phosphate <=> D-Xylulose 5-phosphate (R01529, EC 5.1.3.1). Catalysed by ribulose-phosphate 3-epimerase: rpe (PanNE5_19510).
(5) D-Ribulose 5-phosphate <=> D-Ribose 5-phosphate. D-Ribose 5-phosphate <=> D-Ribulose 5-phosphate (R01056, EC 5.3.1.6). Catalysed by ribose 5-phosphate isomerase A: rpiA (PanNE5_40140).

Glyoxylate cycle (module M00012, complete in this genome):
(1) Acetyl-CoA + Oxaloacetate <=> Citrate. Reaction R00351 (PanNE5_03630, gltA, prpC), as in step 1 of module M00009.
(2) Citrate => cis-Aconitate. Reaction R01325 (acnB, acnA, citB_2), as in step 2 of module M00009.
(3) cis-Aconitate => Isocitrate. Reaction R01900 (acnB, acnA, citB_2), as in step 2 of module M00009.
(4) Isocitrate => Glyoxylate. Isocitrate <=> Succinate + Glyoxylate (R00479, EC 4.1.3.1). Catalysed by isocitrate/methylisocitrate lyase: PanNE5_38480, aceA.
(5) Acetyl-CoA + Glyoxylate <=> (S)-Malate. (S)-Malate + CoA <=> Acetyl-CoA + H2O + Glyoxylate (R00472, EC 2.3.3.9). Catalysed by malate synthase: glcB (PanNE5_12830), aceB (PanNE5_39410).
(6) (S)-Malate <=> Oxaloacetate. Reaction R00342 (mdh), as in step 10 of module M00009.

Entner-Doudoroff pathway, glucose-6P => glyceraldehyde-3P + pyruvate (module M00008, complete in this genome):
(1) beta-D-Glucose 6-phosphate => D-Glucono-1,5-lactone 6-phosphate. beta-D-Glucose 6-phosphate + NADP+ <=> D-Glucono-1,5-lactone 6-phosphate + NADPH + H+ (R02736, EC 1.1.1.363, 1.1.1.49). Catalysed by glucose-6-phosphate 1-dehydrogenase: zwf (PanNE5_03990).
(2) D-Glucono-1,5-lactone 6-phosphate => 6-Phospho-D-gluconate. D-Glucono-1,5-lactone 6-phosphate + H2O <=> 6-Phospho-D-gluconate (R02035, EC 3.1.1.31). Catalysed by 6-phosphogluconolactonase: pgl (PanNE5_03980).
(3) 6-Phospho-D-gluconate => 2-Dehydro-3-deoxy-6-phospho-D-gluconate. 6-Phospho-D-gluconate <=> 2-Dehydro-3-deoxy-6-phospho-D-gluconate + H2O (R02036, EC 4.2.1.12). Catalysed by phosphogluconate dehydratase: edd_1 (PanNE5_04000), edd_2 (PanNE5_05660).
(4) 2-Dehydro-3-deoxy-6-phospho-D-gluconate <=> D-Glyceraldehyde 3-phosphate + Pyruvate (R05605, EC 4.1.2.14). Catalysed by 2-dehydro-3-deoxyphosphogluconate aldolase / (4S)-4-hydroxy-2-oxoglutarate aldolase: eda (PanNE5_05650).

Glycine cleavage system (module M00621, complete in this genome):
(1) Glycine + Lipoylprotein <=> [Protein]-S8-aminomethyldihydrolipoyllysine + CO2 (R03425, EC 1.4.4.2). Catalysed by glycine cleavage system P protein (glycine dehydrogenase): gcvP (PanNE5_16010).
(2) [Protein]-S8-aminomethyldihydrolipoyllysine + Tetrahydrofolate <=> Dihydrolipoylprotein + 5,10-Methylenetetrahydrofolate + Ammonia (R04125, EC 2.1.2.10). Catalysed by glycine cleavage system T protein (aminomethyltransferase): gcvT (PanNE5_15990).
(3) Dihydrolipoylprotein => Lipoylprotein. Dihydrolipoylprotein + NAD+ <=> Lipoylprotein + NADH + H+ (R03815, EC 1.8.1.4). Catalysed by dihydrolipoyl dehydrogenase: odhL, PanNE5_40870.
(4) From the substrate of step 2: Glycine + Tetrahydrofolate => Ammonia + 5,10-Methylenetetrahydrofolate. Glycine + Tetrahydrofolate + NAD+ <=> 5,10-Methylenetetrahydrofolate + Ammonia + CO2 + NADH + H+ (R01221, EC 1.4.1.27). Catalysed by glycine cleavage system P protein (glycine dehydrogenase): gcvP; dihydrolipoyl dehydrogenase: odhL, PanNE5_40870; glycine cleavage system T protein (aminomethyltransferase): gcvT; glycine cleavage system H protein: gcvH2 (PanNE5_16000).

Serine biosynthesis, glycerate-3P => serine (module M00020, complete in this genome):
(1) 3-Phospho-D-glycerate => 3-Phosphonooxypyruvate. 3-Phospho-D-glycerate + NAD+ <=> 3-Phosphonooxypyruvate + NADH + H+ (R01513, EC 1.1.1.95). Catalysed by D-3-phosphoglycerate dehydrogenase / 2-oxoglutarate reductase: PanNE5_12240, PanNE5_30580.
(2) 3-Phosphonooxypyruvate => O-Phospho-L-serine. O-Phospho-L-serine + 2-Oxoglutarate <=> 3-Phosphonooxypyruvate + L-Glutamate (R04173, EC 2.6.1.52). Catalysed by phosphoserine aminotransferase: serC-1 (PanNE5_02540).
(3) O-Phospho-L-serine => L-Serine. O-Phospho-L-serine + H2O <=> L-Serine + Orthophosphate (R00582, EC 3.1.3.3). Catalysed by phosphoserine phosphatase: PanNE5_33830.

Reductive pentose phosphate cycle (Calvin cycle) (module M00165, partly present):
(1) CO2 + D-Ribulose 1,5-bisphosphate => 3-Phospho-D-glycerate. Reaction R00024. No gene is listed for this step.
(2) 3-Phospho-D-glycerate <=> 3-Phospho-D-glyceroyl phosphate. Reaction R01512 (pgk), as in step 3 of module M00002.
(3) 3-Phospho-D-glyceroyl phosphate <=> D-Glyceraldehyde 3-phosphate. Reaction R01061 (hexC), as in step 2 of module M00002.
(4) D-Glyceraldehyde 3-phosphate <=> Glycerone phosphate. Reaction R01015 (tpiA), as in step 1 of module M00002.
(5) D-Glyceraldehyde 3-phosphate + Glycerone phosphate <=> D-Fructose 1,6-bisphosphate. D-Fructose 1,6-bisphosphate <=> Glycerone phosphate + D-Glyceraldehyde 3-phosphate (R01068, EC 4.1.2.13). Catalysed by fructose-bisphosphate aldolase, class II: cbbA (PanNE5_26540).
(6) D-Fructose 1,6-bisphosphate => D-Fructose 6-phosphate. D-Fructose 1,6-bisphosphate + H2O <=> D-Fructose 6-phosphate + Orthophosphate (R00762, EC 3.1.3.11). Catalysed by fructose-1,6-bisphosphatase I: fbp_1 (PanNE5_28250).
(7) D-Fructose 6-phosphate + D-Glyceraldehyde 3-phosphate <=> D-Erythrose 4-phosphate + D-Xylulose 5-phosphate. Reaction R01067 (tktA, PanNE5_36850, PanNE5_36860, PanNE5_43760, PanNE5_43770), as in step 1 of module M00007.
(8) D-Erythrose 4-phosphate + Glycerone phosphate => Sedoheptulose 1,7-bisphosphate. Sedoheptulose 1,7-bisphosphate <=> Glycerone phosphate + D-Erythrose 4-phosphate (R01829, EC 4.1.2.13). Catalysed by fructose-bisphosphate aldolase, class II: cbbA.
(9) From the product of step 7: D-Erythrose 4-phosphate + D-Fructose 6-phosphate <=> Sedoheptulose 7-phosphate + D-Glyceraldehyde 3-phosphate. Reaction R08575 (tal), as in step 2 of module M00007.
(10) From the product of step 8: Sedoheptulose 1,7-bisphosphate => Sedoheptulose 7-phosphate. Reaction R01845. No gene is listed for this step.
(11) Sedoheptulose 7-phosphate + D-Glyceraldehyde 3-phosphate <=> D-Ribose 5-phosphate + D-Xylulose 5-phosphate. Reaction R01641 (tktA, PanNE5_36850, PanNE5_36860, PanNE5_43760, PanNE5_43770), as in step 3 of module M00007.
(12) D-Ribose 5-phosphate <=> D-Ribulose 5-phosphate. Reaction R01056 (rpiA), as in step 5 of module M00007.
(13) From the product of step 11: D-Xylulose 5-phosphate <=> D-Ribulose 5-phosphate. Reaction R01529 (rpe), as in step 4 of module M00007.
(14) D-Ribulose 5-phosphate => D-Ribulose 1,5-bisphosphate. Reaction R01523. No gene is listed for this step.

Pentose phosphate pathway (Pentose phosphate cycle) (module M00004, partly present):
(1) beta-D-Glucose 6-phosphate => D-Glucono-1,5-lactone 6-phosphate. Reaction R02736 (zwf), as in step 1 of module M00008. Alternatively: beta-D-Glucose 6-phosphate + NAD+ <=> D-Glucono-1,5-lactone 6-phosphate + NADH + H+ (R10907, EC 1.1.1.363). Catalysed by glucose-6-phosphate 1-dehydrogenase: zwf.
(2) D-Glucono-1,5-lactone 6-phosphate => 6-Phospho-D-gluconate. Reaction R02035 (pgl), as in step 2 of module M00008.
(3) 6-Phospho-D-gluconate => D-Ribulose 5-phosphate. Reaction R01528 or R10221. No gene is listed for this step.
(4) D-Ribulose 5-phosphate <=> D-Xylulose 5-phosphate. Reaction R01529 (rpe), as in step 4 of module M00007.
(5) From the product of step 3: D-Ribulose 5-phosphate <=> D-Ribose 5-phosphate. Reaction R01056 (rpiA), as in step 5 of module M00007.
(6) D-Ribose 5-phosphate + D-Xylulose 5-phosphate <=> Sedoheptulose 7-phosphate + D-Glyceraldehyde 3-phosphate. Reaction R01641 (tktA, PanNE5_36850, PanNE5_36860, PanNE5_43760, PanNE5_43770), as in step 3 of module M00007.
(7) Sedoheptulose 7-phosphate + D-Glyceraldehyde 3-phosphate <=> D-Erythrose 4-phosphate + D-Fructose 6-phosphate. Reaction R08575 (tal), as in step 2 of module M00007.
(8) D-Erythrose 4-phosphate + D-Xylulose 5-phosphate <=> D-Fructose 6-phosphate + D-Glyceraldehyde 3-phosphate. Reaction R01067 (tktA, PanNE5_36850, PanNE5_36860, PanNE5_43760, PanNE5_43770), as in step 1 of module M00007.
(9) D-Fructose 6-phosphate <=> alpha-D-Glucose 6-phosphate. alpha-D-Glucose 6-phosphate <=> D-Fructose 6-phosphate (R13199, EC 5.3.1.9). Catalysed by glucose-6-phosphate isomerase: pgi (PanNE5_34460).
(10) alpha-D-Glucose 6-phosphate <=> beta-D-Glucose 6-phosphate (R02739, EC 5.3.1.9). Catalysed by glucose-6-phosphate isomerase: pgi.

Formaldehyde assimilation, serine pathway (module M00346, partly present):
(1) Glycine => L-Serine. 5,10-Methylenetetrahydrofolate + Glycine + H2O <=> Tetrahydrofolate + L-Serine (R00945, EC 2.1.2.1). Catalysed by glycine hydroxymethyltransferase: glyA1 (PanNE5_27910).
(2) L-Serine => Hydroxypyruvate. L-Serine + Glyoxylate <=> Hydroxypyruvate + Glycine (R00588, EC 2.6.1.45). Catalysed by alanine-glyoxylate transaminase / serine-glyoxylate transaminase / serine-pyruvate transaminase: PanNE5_27380.
(3) Hydroxypyruvate => D-Glycerate. Reaction R01388. No gene is listed for this step.
(4) D-Glycerate => 2-Phospho-D-glycerate. Reaction R08572. No gene is listed for this step.
(5) 2-Phospho-D-glycerate <=> Phosphoenolpyruvate. Reaction R00658 (eno), as in step 5 of module M00002.
(6) Phosphoenolpyruvate => Oxaloacetate. Orthophosphate + Oxaloacetate <=> H2O + Phosphoenolpyruvate + CO2 (R00345, EC 4.1.1.31). Catalysed by phosphoenolpyruvate carboxylase: ppc (PanNE5_01890).
(7) Oxaloacetate <=> (S)-Malate. Reaction R00342 (mdh), as in step 10 of module M00009.
(8) (S)-Malate => L-Malyl-CoA. Reaction R01256. No gene is listed for this step.
(9) L-Malyl-CoA <=> Glyoxylate. Reaction R00473. No gene is listed for this step.
(10) Glyoxylate => Glycine. Reaction R00588 (PanNE5_27380), as in step 2 of module M00346.

Further reactions:
Acetyl-CoA => Malonyl-CoA. ATP + Acetyl-CoA + HCO3- <=> ADP + Orthophosphate + Malonyl-CoA (R00742, EC 6.4.1.2). Catalysed by acetyl-CoA carboxylase, biotin carboxylase subunit: accC (PanNE5_20200); acetyl-CoA carboxylase carboxyl transferase subunit beta: accD (PanNE5_41710); acetyl-CoA carboxylase biotin carboxyl carrier protein: accB (PanNE5_20210).
Crotonoyl-CoA <=> (S)-3-Hydroxybutanoyl-CoA. (S)-3-Hydroxybutanoyl-CoA <=> Crotonoyl-CoA + H2O (R03026, EC 4.2.1.150). Catalysed by short-chain-enoyl-CoA hydratase: PanNE5_44740.
(S)-3-Hydroxybutanoyl-CoA <=> Acetoacetyl-CoA. (S)-3-Hydroxybutanoyl-CoA + NAD+ <=> Acetoacetyl-CoA + NADH + H+ (R01975, EC 1.1.1.35). Catalysed by 3-hydroxyacyl-CoA dehydrogenase: PanNE5_06000, PanNE5_34610.
Acetoacetyl-CoA <=> Acetyl-CoA. 2 Acetyl-CoA <=> CoA + Acetoacetyl-CoA (R00238, EC 2.3.1.9). Catalysed by acetyl-CoA C-acetyltransferase: fadA (PanNE5_09810), PanNE5_13890, PanNE5_25310, PanNE5_31870, thlA (PanNE5_32010), phbA (PanNE5_33760), PanNE5_33810, PanNE5_34330, PanNE5_43680.
Pyruvate => Phosphoenolpyruvate. ATP + Pyruvate + H2O <=> AMP + Phosphoenolpyruvate + Orthophosphate (R00199, EC 2.7.9.2). Catalysed by pyruvate, water dikinase: ppsA (PanNE5_38970).
Acetoacetyl-CoA <=> (R)-3-Hydroxybutanoyl-CoA. (R)-3-Hydroxybutanoyl-CoA + NADP+ <=> Acetoacetyl-CoA + NADPH + H+ (R01977, EC 1.1.1.36). Catalysed by acetoacetyl-CoA reductase: phbB-1 (PanNE5_33770), phbB-2 (PanNE5_35500).
alpha-D-Glucose => alpha-D-Glucose 6-phosphate. ATP + alpha-D-Glucose <=> ADP + alpha-D-Glucose 6-phosphate (R01786, EC 2.7.1.2). Catalysed by glucokinase: glk (PanNE5_03970).
Glyoxylate + L-Glutamate => 2-Oxoglutarate + Glycine. Glycine + 2-Oxoglutarate <=> Glyoxylate + L-Glutamate (R00372, EC 2.6.1.44). Catalysed by alanine-glyoxylate transaminase / serine-glyoxylate transaminase / serine-pyruvate transaminase: PanNE5_27380.
Glyoxylate => Glycine. L-Alanine + Glyoxylate <=> Pyruvate + Glycine (R00369, EC 2.6.1.44). Catalysed by alanine-glyoxylate transaminase / serine-glyoxylate transaminase / serine-pyruvate transaminase: PanNE5_27380.
Acetyl phosphate <=> Acetyl-CoA. Acetyl-CoA + Orthophosphate <=> CoA + Acetyl phosphate (R00230, EC 2.3.1.8). Catalysed by phosphate acetyltransferase: PanNE5_07020.
Acetate => Acetyl-CoA. ATP + Acetate + CoA <=> AMP + Diphosphate + Acetyl-CoA (R00235, EC 6.2.1.1). Catalysed by acetyl-CoA synthetase: PanNE5_00010, PanNE5_32080, PanNE5_33270.
10-Formyltetrahydrofolate => 5,10-Methenyltetrahydrofolate. 5,10-Methenyltetrahydrofolate + H2O <=> 10-Formyltetrahydrofolate + H+ (R01655, EC 3.5.4.9). Catalysed by methylenetetrahydrofolate dehydrogenase (NADP+) / methenyltetrahydrofolate cyclohydrolase: folD (PanNE5_40930).
5,10-Methenyltetrahydrofolate => 5,10-Methylenetetrahydrofolate. 5,10-Methylenetetrahydrofolate + NADP+ <=> 5,10-Methenyltetrahydrofolate + NADPH (R01220, EC 1.5.1.5). Catalysed by methylenetetrahydrofolate dehydrogenase (NADP+) / methenyltetrahydrofolate cyclohydrolase: folD.
5,10-Methylenetetrahydrofolate => 5-Methyltetrahydrofolate. 5-Methyltetrahydrofolate + NAD+ <=> 5,10-Methylenetetrahydrofolate + NADH + H+ (R07168, EC 1.5.1.54). Catalysed by methylenetetrahydrofolate reductase (NADH): metF (PanNE5_11230).
3-Oxopropanoate => Acetyl-CoA. 3-Oxopropanoate + CoA + NAD+ <=> Acetyl-CoA + CO2 + NADH + H+ (R00705, EC 1.2.1.18, 1.2.1.27). Catalysed by malonate-semialdehyde dehydrogenase (acetylating) / methylmalonate-semialdehyde dehydrogenase: mmsA-1_1 (PanNE5_10840), mmsA-1_2 (PanNE5_14740), PanNE5_21670.
3-Oxopropanoate => Acetyl-CoA. 3-Oxopropanoate + CoA + NADP+ <=> Acetyl-CoA + CO2 + NADPH + H+ (R00706, EC 1.2.1.18). Catalysed by malonate-semialdehyde dehydrogenase (acetylating) / methylmalonate-semialdehyde dehydrogenase: mmsA-1_1, mmsA-1_2, PanNE5_21670.
2-Dehydro-3-deoxy-D-gluconate => 2-Dehydro-3-deoxy-6-phospho-D-gluconate. ATP + 2-Dehydro-3-deoxy-D-gluconate <=> ADP + 2-Dehydro-3-deoxy-6-phospho-D-gluconate (R01541, EC 2.7.1.45). Catalysed by 2-dehydro-3-deoxygluconokinase: PanNE5_33800.
(S)-Malate <=> Pyruvate + CO2. (S)-Malate + NADP+ <=> Pyruvate + CO2 + NADPH + H+ (R00216, EC 1.1.1.40). Catalysed by malate dehydrogenase (oxaloacetate-decarboxylating)(NADP+): maeB-2 (PanNE5_16980), maeB_1 (PanNE5_20360), maeB_2 (PanNE5_24560).
L-Serine => O-Acetyl-L-serine. L-Serine + Acetyl-CoA <=> O-Acetyl-L-serine + CoA (R00586, EC 2.3.1.30). Catalysed by serine O-acetyltransferase: PanNE5_36220, cysE (PanNE5_41580).
D-Ribose 5-phosphate <=> 5-Phospho-alpha-D-ribose 1-diphosphate. ATP + D-Ribose 5-phosphate <=> AMP + 5-Phospho-alpha-D-ribose 1-diphosphate (R01049, EC 2.7.6.1). Catalysed by ribose-phosphate pyrophosphokinase: prsA (PanNE5_08540), PanNE5_36500.
2-Oxoglutarate <=> L-Glutamate. L-Glutamate + NADP+ + H2O <=> 2-Oxoglutarate + Ammonia + NADPH + H+ (R00248, EC 1.4.1.3). Catalysed by glutamate dehydrogenase (NAD(P)+): gdhA (PanNE5_05930).
Pyruvate => Acetyl-CoA. Pyruvate + CoA + NAD+ <=> Acetyl-CoA + CO2 + NADH + H+ (R00209, EC 1.2.1.104). Catalysed by pyruvate dehydrogenase E1 component: aceE (PanNE5_40900); dihydrolipoyl dehydrogenase: odhL, PanNE5_40870; pyruvate dehydrogenase E2 component (dihydrolipoyllysine-residue acetyltransferase): aceF (PanNE5_40890).
Crotonoyl-CoA => Butanoyl-CoA. Butanoyl-CoA + NAD+ <=> Crotonoyl-CoA + NADH + H+ (R01171, EC 1.3.1.44). Catalysed by enoyl-[acyl-carrier protein] reductase / trans-2-enoyl-CoA reductase (NAD+): fabV (PanNE5_27100).
(S)-3-Hydroxybutanoyl-CoA <=> Acetoacetyl-CoA. (S)-3-Hydroxybutanoyl-CoA + NADP+ <=> Acetoacetyl-CoA + NADPH + H+ (R01976, EC 1.1.1.157). Catalysed by 3-hydroxybutyryl-CoA dehydrogenase: hbdA_1 (PanNE5_10050), hbdA_2 (PanNE5_31880), paaH (PanNE5_42030).
2-Oxoglutarate => Succinyl-CoA. 2-Oxoglutarate + CoA + NAD+ <=> Succinyl-CoA + CO2 + NADH + H+ (R08549, EC 1.2.1.105). Catalysed by 2-oxoglutarate dehydrogenase E1 component: sucA; dihydrolipoyl dehydrogenase: odhL, PanNE5_40870; 2-oxoglutarate dehydrogenase E2 component (dihydrolipoamide succinyltransferase): sucB.
alpha-D-Glucose 6-phosphate <=> beta-D-Fructose 6-phosphate (R02740, EC 5.3.1.9). Catalysed by glucose-6-phosphate isomerase: pgi.
L-Serine => Ammonia + Pyruvate. L-Serine <=> Pyruvate + Ammonia (R00220, EC 4.3.1.17, 4.3.1.19). Catalysed by L-serine dehydratase: sdaA (PanNE5_16020); threonine dehydratase: ilvA (PanNE5_06220), PanNE5_33870.
Formate => CO2. Formate + NAD+ <=> H+ + CO2 + NADH (R00519, EC 1.17.1.9). Catalysed by formate dehydrogenase major subunit: fdsA_1 (PanNE5_38400), fdoG (PanNE5_44650), fdsA_2 (PanNE5_44950); formate dehydrogenase iron-sulfur subunit: PanNE5_38410, fdoH (PanNE5_44640), fdsB (PanNE5_44940); formate dehydrogenase subunit delta: fdsD (PanNE5_38380), PanNE5_44960; formate dehydrogenase subunit gamma: PanNE5_38420, fdoI (PanNE5_44630), fdsG (PanNE5_44930).
D-Gluconic acid => 6-Phospho-D-gluconate. ATP + D-Gluconic acid <=> ADP + 6-Phospho-D-gluconate (R01737, EC 2.7.1.12). Catalysed by gluconokinase: PanNE5_05630.
Formaldehyde => Formate. S-Formylglutathione + H2O <=> Formate + Glutathione (R00527, EC 3.1.2.12). Catalysed by S-formylglutathione hydrolase: fghA (PanNE5_40450).
Formaldehyde => Formate. S-(Hydroxymethyl)glutathione + NAD+ <=> S-Formylglutathione + NADH + H+ (R06983, EC 1.1.1.284). Catalysed by S-(hydroxymethyl)glutathione dehydrogenase / alcohol dehydrogenase: PanNE5_21790.
Formamide => Formate + Ammonia. Formamide + H2O <=> Formate + Ammonia (R00524, EC 3.5.1.49). Catalysed by formamidase: PanNE5_12440.
Links beta-D-Glucose and D-Glucono-1,5-lactone. beta-D-Glucose + NAD+ <=> D-Glucono-1,5-lactone + NADH + H+ (R01520, EC 1.1.1.47). Catalysed by glucose 1-dehydrogenase: PanNE5_29080.
D-Glucono-1,5-lactone => D-Gluconic acid. D-Glucono-1,5-lactone + H2O <=> D-Gluconic acid (R01519, EC 3.1.1.17). Catalysed by gluconolactonase: PanNE5_23110, PanNE5_30590.
Links beta-D-Glucose and D-Glucono-1,5-lactone. beta-D-Glucose + NADP+ <=> D-Glucono-1,5-lactone + NADPH + H+ (R01521, EC 1.1.1.47). Catalysed by glucose 1-dehydrogenase: PanNE5_29080.

Modules complete in this genome:
Serine biosynthesis, glycerate-3P => serine (M00020)
Citrate cycle, first carbon oxidation, oxaloacetate => 2-oxoglutarate (M00010)
Citrate cycle, second carbon oxidation, 2-oxoglutarate => oxaloacetate (M00011)
Glyoxylate cycle (M00012)
Glycolysis, core module involving three-carbon compounds (M00002)
PRPP biosynthesis, ribose-5P => PRPP (M00005)
Pentose phosphate pathway, non-oxidative phase, fructose-6P => ribose-5P (M00007)
Entner-Doudoroff pathway, glucose-6P => glyceraldehyde-3P + pyruvate (M00008)
Citrate cycle (TCA cycle, Krebs cycle) (M00009)
Glycine cleavage system (M00621)
CAM (Crassulacean acid metabolism), dark (M00168)
Pyruvate oxidation, pyruvate => acetyl-CoA (M00307)
Methylcitrate cycle (M00982)
